AGORA2 Streptococcus agalactiae LMG 15092: genome-scale metabolic model of Streptococcus agalactiae LMG 15092 (version 2.01)
AGORA2 reconstructs the metabolism of human-associated microbes: drafts from KBase/ModelSEED refined with the DEMETER pipeline (Heinken et al. 2023, PMID 36658342).

The model has 2178 reactions, 1967 metabolites and 873 genes. Metabolites by compartment: cytosol 1506, extracellular space 461.

Subsystems (reactions, genes):
- Exchange/demand reaction: 475, 119
- Transport, extracellular: 465, 126
- Drug metabolism: 174, 3
- Glycerophospholipid metabolism: 132, 43
- Fatty acid synthesis: 120, 9
- Nucleotide interconversion: 70, 51
- Cell wall biosynthesis: 60, 33
- Glycolysis/gluconeogenesis: 32, 46
- Folate metabolism: 29, 27
- Xenobiotics metabolism: 26, 22
- Methionine and cysteine metabolism: 22, 30
- Pyruvate metabolism: 22, 37
- Pyrimidine synthesis: 22, 19
- Pentose and glucuronate interconversions: 19, 24
- Starch and sucrose metabolism: 19, 12
- Arginine and proline metabolism: 18, 23
- Ubiquinone and other terpenoid-quinone biosynthesis: 18, 1
- Peptide metabolism: 18, 3
- Pentose phosphate pathway: 17, 33
- Aminosugar metabolism: 17, 22
- Glycine, serine, alanine, and threonine metabolism: 17, 20
- Fructose and mannose metabolism: 16, 23
- Flavonoid, isoflavonoid, and polyphenol metabolism: 16, 12
- Purine catabolism: 14, 17
- NAD metabolism: 14, 17
- Vitamin B2 metabolism: 13, 14
- Reactions with no subsystem: 13, 18
- Pyrimidine catabolism: 12, 13
- Valine, leucine, and isoleucine metabolism: 12, 6
- Histidine metabolism: 12, 4
- Phenylalanine metabolism: 12, 16
- Fatty acid oxidation: 11, 11
- Purine synthesis: 11, 11
- CoA synthesis: 10, 11
- Vitamin B12 metabolism: 10, 0
- Thiamine metabolism: 10, 17
- Propanoate metabolism: 9, 17
- Terpenoid backbone biosynthesis: 9, 7
- Galactose metabolism: 9, 10
- Alanine and aspartate metabolism: 8, 8
- Miscellaneous: 8, 12
- Vitamin B6 metabolism: 7, 7
- Heme synthesis: 7, 1
- Squalene and cholesterol synthesis: 7, 14
- Tryptophan metabolism: 6, 6
- Sulfur metabolism: 6, 10
- Beta-alanine metabolism: 5, 10
- Lysine metabolism: 5, 4
- Butanoate metabolism: 5, 10
- Glutamate metabolism: 5, 5
- Glutathione metabolism: 5, 7
- Urea cycle: 5, 5
- Inositol phosphate metabolism: 5, 4
- Nucleotide salvage pathway: 4, 8
- Nucleotide sugar metabolism: 4, 9
- Tetrahydrobiopterin metabolism: 4, 4
- Cholesterol metabolism: 4, 3
- Glyoxylate and dicarboxylate metabolism: 4, 5
- O-glycan degradation: 4, 1
- Vitamin A metabolism: 4, 7
- Tyrosine metabolism: 3, 9
- Ascorbate and aldarate metabolism: 3, 5
- Bile acid metabolism: 3, 5
- Geraniol degradation: 3, 5
- Fatty acid biosynthesis: 3, 1
- Benzoate degradation: 2, 3
- Zeatin biosynthesis: 2, 2
- Toluene degradation: 2, 2
- Plant polysaccharide degradation: 2, 2
- N-glycan degradation: 2, 1
- Biotin metabolism: 2, 5
- Atrazine degradation: 2, 4
- C5-branched dibasic acid metabolism: 2, 3
- tRNA Charging: 2, 1
- Lipopolysaccharide biosynthesis: 2, 3
- Histone phosphorylation: 2, 4
- Limonene and pinene degradation: 2, 2
- Unassigned: 2, 5
- Selenoamino acid metabolism: 2, 4
- ROS detoxification: 2, 2
- Taurine and hypotaurine metabolism: 2, 4
- Others: 2, 5
- Carbon fixation pathways in prokaryotes: 1, 1
- Aminobenzoate degradation: 1, 1
- Steroid metabolism: 1, 1
- Sphingolipid metabolism: 1, 2
- Biosynthesis of siderophore group nonribosomal peptides: 1, 3
- Primary amine metabolism: 1, 3
- Citric acid cycle: 1, 2
- Cyanoamino acid metabolism: 1, 3
- Oxidative phosphorylation: 1, 2
- Lipoate metabolism: 1, 2
- CoA catabolism: 1, 1
- Bile acid synthesis: 1, 4